A KEGG organism pathway
Organism: Xanthomonas citri pv. citri MN12 (Prokaryotes > Bacteria > other Gammaproteobacteria > Xanthomonas)
Projected from a reference pathway through KEGG orthologs, so not all of it need apply to this organism.

[Reactions]
* Benzoyl phosphate => Benzoate. Benzoyl phosphate + H2O <=> Benzoate + Orthophosphate (R01421, EC 3.6.1.7). Catalysed by acylphosphatase: J164_01061.
* Vanillate => 3,4-Dihydroxybenzoate. Vanillate + Oxygen + NADH + H+ <=> 3,4-Dihydroxybenzoate + NAD+ + H2O + Formaldehyde (R05274, EC 1.14.13.82). Catalysed by vanillate monooxygenase: J164_00481; vanillate monooxygenase ferredoxin subunit: J164_00480.
* 4-Hydroxybenzaldehyde => 4-Hydroxybenzoate. 4-Hydroxybenzaldehyde + NAD+ + H2O <=> 4-Hydroxybenzoate + NADH + H+ (R01293, EC 1.2.1.28). Catalysed by benzaldehyde dehydrogenase (NAD): J164_00471.
* Links Ferulate and Feruloyl-CoA. Ferulate + CoA + ATP <=> Feruloyl-CoA + Products of ATP breakdown (R05744, EC 6.2.1.34). Catalysed by trans-feruloyl-CoA synthase: J164_01004.
* Benzaldehyde => Benzoate. Benzaldehyde + NAD+ + H2O <=> Benzoate + NADH + H+ (R01419, EC 1.2.1.28). Catalysed by benzaldehyde dehydrogenase (NAD): J164_00471.
* Benzamide => Benzoate. Benzamide + H2O <=> Benzoate + Ammonia (R05590, EC 3.5.1.4). Catalysed by amidase: J164_01125.

[Other genes on the map]
* J164_01006: Enoyl-CoA hydratase/carnithine racemase [K18383; EC 4.1.2.61]

The pathway described above: Aminobenzoate degradation - Xanthomonas citri pv. citri MN12
KEGG pathway xcm00627
Class: Metabolism > Xenobiotics biodegradation and metabolism
